Stickland reaction in Clostridioides difficile 002 P50 2011
Subsystem of AGORA2 Clostridioides difficile 002 P50 2011, a genome-scale metabolic model of Clostridioides difficile 002 P50 2011, version 2.01. It holds 5 reactions.

reaction | equation | compartment | EC | gene rule | PMID
GLYB_R: Betaine reductase | glycine betaine + 2 proton + Nicotinamide adenine dinucleotide - reduced + hydrogenphosphate → Acetyl phosphate + Water + Nicotinamide adenine dinucleotide + trimethylamine | cytosol | 1.21.4.4 | - | -
GLYR: Glycine reductase | Glycine + 2 proton + Nicotinamide adenine dinucleotide - reduced + hydrogenphosphate → Acetyl phosphate + Water + Nicotinamide adenine dinucleotide + Ammonium | cytosol | 1.21.4.2 | - | -
ILE_ST: L-isoleucine Stickland reaction, second step | 3-methyl-2-oxopentanoate + Water + Nicotinamide adenine dinucleotide → 2-methylbutyrate + Carbon dioxide + proton + Nicotinamide adenine dinucleotide - reduced | cytosol | - | - | -
LEU_ST: L-leucine Stickland reaction, second step | 4-methyl-2-oxopentanoate + Water + Nicotinamide adenine dinucleotide → Carbon dioxide + proton + Isovalerate, 3-Methylbutanoate + Nicotinamide adenine dinucleotide - reduced | cytosol | - | - | -
VAL_ST: L-valine Stickland reaction, second step | 3-methyl-2-oxobutanoate + Water + Nicotinamide adenine dinucleotide → Carbon dioxide + proton + Isobutyrate, 2-Methylpropanoate + Nicotinamide adenine dinucleotide - reduced | cytosol | - | - | -